sucrose degradation IV (sucrose phosphorylase) in an organism or community that the file does not name
Subsystem of Rectum.out.p_ctg.gfa.seq.fa.len.circular.fa.047 (ParkinsonLab/ChickenGIT_modeling), a genome-scale metabolic model of an organism or community that the file does not name. It holds 5 reactions and 1 gene.

1. alpha-D-Glucose 1-phosphate 1,6-phosphomutase, EC 5.4.2.2, 2.7.5.1
   Glucose-1-phosphate <=> D-glucose-6-phosphate  (cytosol)
   Genes: Rectum_out_p_ctg_gfa_seq_fa_len_circular_1077247_1075910

2. D-Ribose 1,5-phosphomutase, EC 5.4.2.2, 2.7.5.1
   Ribose 1-phosphate <=> ribose-5-phosphate  (cytosol)
   Genes: Rectum_out_p_ctg_gfa_seq_fa_len_circular_1077247_1075910

3. alpha-D-Hexose 1-phosphate 1,6-phosphomutase, EC 5.4.2.2, 2.7.5.1
   alpha-D-Hexose 1-phosphate <=> alpha-D-Hexose 6-phosphate  (cytosol)
   Genes: Rectum_out_p_ctg_gfa_seq_fa_len_circular_1077247_1075910

4. alpha-D-glucose 1,6-phosphomutase, EC 5.4.2.2, 2.7.5.1
   Glucose-1-phosphate <=> beta-D-Glucose 6-phosphate  (cytosol)
   Genes: Rectum_out_p_ctg_gfa_seq_fa_len_circular_1077247_1075910

5. D-Ribose 1,5-phosphomutase, EC 5.4.2.2, 2.7.5.1
   Ribose 1-phosphate <=> alpha-D-Ribose 5-phosphate  (cytosol)
   Genes: Rectum_out_p_ctg_gfa_seq_fa_len_circular_1077247_1075910